One subsystem of AGORA2 Enterococcus faecium E2620, a genome-scale metabolic model of Enterococcus faecium E2620, version 2.01: 3 reactions and 4 genes.

reaction | equation | compartment | EC | gene rule | PMID
Acetyl Coenzyme A Carboxylase | Acetyl-CoA + ATP + Bicarbonate => ADP + H+ + Malonyl-CoA + phosphate | cytosol | 6.4.1.2 | OKI_RS17460 | -
Malonyl Coenzyme A-Acp Transacylase | acyl carrier protein + Malonyl-CoA <=> CoA + Malonyl-[acyl-carrier protein] | cytosol | 2.3.1.85 | OKI_RS08845 | -
Acetyl Coenzyme A Acp Transacylase | acyl carrier protein + Acetyl-CoA <=> Acetyl-ACP + CoA | cytosol | 2.3.1.38 | OKI_RS08855 and OKI_RS08835 | -

Subsystem: Fatty acid oxidation